DNA replication - Sinorhizobium fredii NGR234
KEGG pathway rhi03030
Organism: Sinorhizobium fredii NGR234 (Prokaryotes > Bacteria > Alphaproteobacteria > Sinorhizobium)
Derived from the reference map by orthology, which does not show that the pathway is active here.
Class: Genetic Information Processing > Replication and repair

A complex network of interacting proteins and enzymes is required for DNA replication. Generally, DNA replication follows a multistep enzymatic pathway. At the DNA replication fork, a DNA helicase (DnaB or MCM complex) precedes the DNA synthetic machinery and unwinds the duplex parental DNA in cooperation with the SSB or RPA. On the leading strand, replication occurs continuously in a 5 to 3 direction, whereas on the lagging strand, DNA replication occurs discontinuously by synthesis and joining of short Okazaki fragments. In prokaryotes, the leading strand replication apparatus consists of a DNA polymerase (pol III core), a sliding clamp (beta), and a clamp loader (gamma delta complex). The DNA primase (DnaG) is needed to form RNA primers. Normally, during replication of the lagging-strand DNA template, an RNA primer is removed either by an RNase H or by the 5 to 3 exonuclease activity of DNA pol I, and the DNA ligase joins the Okazaki fragments. In eukaryotes, three DNA polymerases (alpha, delta, and epsilon) have been identified. DNA primase forms a permanent complex with DNA polymerase alpha. PCNA and RFC function as a clamp and a clamp loader. FEN 1 and RNase H1 remove the RNA from the Okazaki fragments and DNA ligase I joins the DNA.

## Genes
  dnaQ (NGR_c33540): DNA polymerase III, epsilon subunit [K02342; EC 2.7.7.7]
  dnaE2 (NGR_c10730): DNA polymerase III, alpha subunit [K02337; EC 2.7.7.7]
  dnaX (NGR_c35580): DNA polymerase III, subunits gamma and tau [K02343; EC 2.7.7.7]
  NGR_c16060: DNA polymerase III, delta prime subunit [K02341; EC 2.7.7.7]
  NGR_c33410: DNA polymerase III, delta subunit protein [K02340; EC 2.7.7.7]
  NGR_c09050: DNA polymerase III, chi subunit protein [K02339; EC 2.7.7.7]
  dnaN (NGR_c36750): DNA polymerase III, beta subunit [K02338; EC 2.7.7.7]
  NGR_c08820: replicative DNA helicase [K02314; EC 5.6.2.3]
  dnaG (NGR_c22720): DNA primase [K02316; EC 2.7.7.101]
  NGR_c15580: ssDNA-binding protein [K03111]
  rnhA (NGR_c05350): ribonuclease H [K03469; EC 3.1.26.4]
  NGR_c11280: putative ribonuclease HI [K03469; EC 3.1.26.4]
  rnhB (NGR_c04520): ribonuclease HII [K03470; EC 3.1.26.4]
  polA (NGR_c35150): DNA polymerase I [K02335; EC 2.7.7.7]
  ligA (NGR_c20970): DNA ligase [K01972; EC 6.5.1.2]
